Lysine biosynthesis in Erysipelothrix larvae
Subsystem of 1514105.0 (lanl/friendlyNets), a genome-scale metabolic model of Erysipelothrix larvae. It holds 9 reactions and 5 genes.
The model file names no subsystems; reactions are grouped by the subsystem or pathway that their identifiers have in BiGG, VMH, KEGG or MetaCyc, so a group may be only a fragment of its pathway.

1. L-aspartate-4-semialdehyde hydro-lyase [adding pyruvate and cyclizing; (2S,4S)-4-hydroxy-2,3,4,5-tetrahydrodipicolinate-forming], EC 4.3.3.7
   Pyruvate + L-Aspartate4-semialdehyde <=> (2S,4S)-4-Hydroxy-2,3,4,5-tetrahydrodipicolinate + H2O + H+  (cytosol)
   Genes: WP_067633972.1

2. rxn03012, EC 3.5.99.-
   L-2-Amino-6-oxopimelate => tetrahydrodipicolinate + H2O + H+  (cytosol)

3. Acetyl-CoA:L-2,3,4,5-tetrahydrodipicolinate N2-acetyltransferase, EC 2.3.1.89
   H2O + Acetyl-CoA + tetrahydrodipicolinate => CoA + L-2-Acetamido-6-oxopimelate  (cytosol)

4. Acetyl-L,L-diaminopimelate aminotransferase, EC 2.6.1.-
   L-2-Acetamido-6-oxopimelate + L-Glutamate => 2-Oxoglutarate + N-acetyl-LL-2,6-diaminopimelate  (cytosol)

5. N6-Acetyl-LL-2,6-diaminoheptanedioate amidohydrolase, EC 3.5.1.47
   N-acetyl-LL-2,6-diaminopimelate + H2O <=> LL-2,6-Diaminopimelate + Acetate  (cytosol)
   Genes: WP_078055116.1 or WP_067632350.1

6. LL-2,6-Diaminoheptanedioate 2-epimerase, EC 5.1.1.7
   LL-2,6-Diaminopimelate => meso-2,6-Diaminopimelate  (cytosol)

7. UDP-N-acetylmuramoyl-L-alanyl-D-glutamate:(L)-meso-2,6-diaminoheptanedioate gamma-ligase (ADP-forming), EC 6.3.2.13
   meso-2,6-Diaminopimelate + UDP-N-acetylmuramoyl-L-alanyl-D-glutamate + ATP => UDP-N-acetylmuramoyl-L-alanyl-D-gamma-glutamyl-meso-2-6-diaminopimelate + ADP + Phosphate + H+  (cytosol)
   Genes: WP_067632122.1

8. UDP-N-acetylmuramoyl-L-alanyl-D-glutamyl-meso-2,6-diaminoheptanedioate:D-alanyl-D-alanine ligase(ADP-forming), EC 6.3.2.10, 6.3.2.15
   ATP + Ala-Ala + UDP-N-acetylmuramoyl-L-alanyl-D-gamma-glutamyl-meso-2-6-diaminopimelate => ADP + Phosphate + H+ + UDP-N-acetylmuramoyl-L-alanyl-D-glutamyl-6-carboxy-L-lysyl-D-alanyl- D-alanine  (cytosol)
   Genes: WP_067631759.1

9. 2,3,4,5-Tetrahydrodipicolinate:NADP+ oxidoreductase, EC 1.3.1.26
   NADPH + H+ + Dihydrodipicolinate => NADP + tetrahydrodipicolinate  (cytosol)